Path2Models BMID000000140664: Polyketide sugar unit biosynthesis
Organism: Thermoproteus tenax (strain ATCC 35583 / NBRC 100435 / JCM 9277 / Kra 1)
4 reactions and 9 genes.
The model assigns no subsystems; reactions are grouped by the KEGG pathway of their KEGG reaction, so a group may be only a fragment of its pathway. Arrows are two-way because the pipeline did not curate directions.

reaction | equation | compartment | EC | gene rule | PMID
MNXR19172_i: dTDP-6-deoxy-L-talose:NADP+ 4-oxidoreductase | H(+) + dTDP-4-dehydro-6-deoxy-L-mannose(2-) + NADPH <=> NADP(+) + dTDP-6-deoxy-beta-L-mannose | intracellular | 1.1.1.133, 1.1.1.134 | TTX_RS06380 or MetaCyc_GJSY_1312_MONOMER | -
MNXR20325_i: dTDP-4-dehydro-6-deoxy-D-glucose 3,5-epimerase | dTDP-4-dehydro-6-deoxy-L-mannose(2-) <=> dTDP-4-dehydro-6-deoxy-alpha-D-glucose | intracellular | 5.1.3.13 | rfbC or MetaCyc_GJSY_1311_MONOMER | -
MNXR5009_i: dTDPglucose 4,6-hydro-lyase | H2O + dTDP-4-dehydro-6-deoxy-alpha-D-glucose <=> dTDP-alpha-D-glucose | intracellular | 4.2.1.46 | rfbB or MetaCyc_GJSY_1313_MONOMER | -
MNXR31449_i: dTTP:alpha-D-glucose-1-phosphate thymidylyltransferase | H(+) + diphosphate(3-) + dTDP-alpha-D-glucose <=> H(+) + dTTP(3-) + alpha-D-glucose 1-phosphate(2-) | intracellular | 2.7.7.24, 2.7.7.33 | TTX_RS02950 or TTX_RS06390 or MetaCyc_GJSY_1314_MONOMER | -